One subsystem of TBepi4208Balanced (celawson87/reverseEcology), a genome-scale metabolic model of an organism or community that the file does not name: 3 reactions and 1 gene.

- ATP [cytoplasm] + H2O [cytoplasm] + D-Glucose [extracellular] -> ADP [cytoplasm] + H+ [cytoplasm] + Phosphate [cytoplasm] + D-Glucose [cytoplasm]. D-Glucose-ABC transport (EC 7.5.2.-), encoded by unknown gene and kb|g.236069.CDS.428 and unknown gene.
- ATP [cytoplasm] + H2O [cytoplasm] + L-Arabinose [extracellular] -> ADP [cytoplasm] + H+ [cytoplasm] + Phosphate [cytoplasm] + L-Arabinose [cytoplasm]. L-Arabinose-ABC transport, encoded by unknown gene and kb|g.236069.CDS.428 and unknown gene.
- ATP [cytoplasm] + H2O [cytoplasm] + Maltose [extracellular] -> ADP [cytoplasm] + H+ [cytoplasm] + Phosphate [cytoplasm] + Maltose [cytoplasm]. Maltose-ABC transport (EC 3.6.3.18, 3.6.3.19, 3.A.1.1.-), encoded by unknown gene and kb|g.236069.CDS.428 and unknown gene.

Subsystem: Fructooligosaccharides(FOS) and Raffinose Utilization|Maltose and Maltodextrin Utilization